Cardiolipin Biosynthesis CL(14:0/24:0/24:0/25:0) (SMP0299571)

Organism: Mus musculus
Category: Metabolite Pathway / Metabolic

Description:
Cardiolipin (CL) is an important component of the inner mitochondrial membrane where it constitutes about 20% of the total lipid composition. It is essential for the optimal function of numerous enzymes that are involved in mitochondrial energy metabolism (Wikipedia). Cardiolipin biosynthesis occurs mainly in the mitochondria, but there also exists an alternative synthesis route for CDP-diacylglycerol that takes place in the endoplasmic reticulum. This second route may supplement this pathway. All membrane-localized enzymes are coloured dark green in the image. First, dihydroxyacetone phosphate (or glycerone phosphate) from glycolysis is used by the cytosolic enzyme glycerol-3-phosphate dehydrogenase [NAD(+)] to synthesize sn-glycerol 3-phosphate. Second, the mitochondrial outer membrane enzyme glycerol-3-phosphate acyltransferase esterifies an acyl-group to the sn-1 position of sn-glycerol 3-phosphate to form 1-acyl-sn-glycerol 3-phosphate (lysophosphatidic acid or LPA). Third, the enzyme 1-acyl-sn-glycerol-3-phosphate acyltransferase converts LPA into phosphatidic acid (PA or 1,2-diacyl-sn-glycerol 3-phosphate) by esterifying an acyl-group to the sn-2 position of the glycerol backbone. PA is then transferred to the inner mitochondrial membrane to continue cardiolipin synthesis. Fourth, magnesium-dependent phosphatidate cytidylyltransferase catalyzes the conversion of PA into CDP-diacylglycerol. Fifth, CDP-diacylglycerol--glycerol-3-phosphate 3-phosphatidyltransferase synthesizes phosphatidylglycerophosphate (PGP). Sixth, phosphatidylglycerophosphatase and protein-tyrosine phosphatase dephosphorylates PGP to form phosphatidylglycerol (PG). Last, cardiolipin synthase catalyzes the synthesis of cardiolipin by transferring a phosphatidyl group from a second CDP-diacylglycerol to PG. It requires a divalent metal cation cofactor.

References:
PMID 3027100, PMID 3755721, PMID 3015943, PMID 1721057, PMID 16682971, PMID 16141072